EMBL GEMs Enterorhabdus mucosicola DSM 19490: Nucleotide Salvage Pathway
Organism: Enterorhabdus mucosicola DSM 19490
72 reactions and 35 genes.
The model file names no subsystems; reactions are grouped by the subsystem or pathway that their identifiers have in BiGG, VMH, KEGG or MetaCyc, so a group may be only a fragment of its pathway.

- AMP + ATP <=> 2 ADP in the cytosol. Adenylate kinase (EC 2.7.4.3), encoded by WP_028026223.1.
- AMP + GTP <=> ADP + GDP in the cytosol. Adentylate kinase (GTP) (EC 2.7.4.4), encoded by WP_028026223.1.
- Adenosine + ATP => ADP + AMP + H+ in the cytosol. Adenosine kinase (EC 2.7.1.74), encoded by WP_028026223.1.
- 2 ATP + H+ => P1,P4-Bis(5'-adenosyl) tetraphosphate + Diphosphate in the cytosol. Ap4A synthetase (EC 2.7.7), encoded by WP_028027555.1.
- P1,P4-Bis(5'-adenosyl) tetraphosphate + H2O => 2 ADP + 2 H+ in the cytosol. Ap4A hydrolase (EC 3.6.1.41), no gene assigned.
- ATP + H+ + H2O => ITP + Ammonium in the cytosol. ATP amine hydrolysis (spontaneous) (EC 3.5.4.18), spontaneous (no gene).
- AMP + ITP <=> ADP + IDP in the cytosol. Adentylate kinase (ITP), encoded by WP_028026223.1.
- H2O + ITP => H+ + IDP + Phosphate in the cytosol. Nucleoside-triphosphatase (ITP) (EC 3.6.1.5), encoded by WP_035021239.1.
- H2O + ITP => H+ + IMP + Diphosphate in the cytosol. Nucleoside triphosphate pyrophosphorylase (itp) (EC 3.6.1.8), encoded by WP_028027562.1 or WP_084636515.1.
- Cytosine + H+ + H2O => Ammonium + Uracil in the cytosol. Cytosine deaminase (EC 3.5.4.1), encoded by WP_035021229.1.
- Deoxyuridine + Phosphate <=> 2-Deoxy-D-ribose 1-phosphate + Uracil in the cytosol. Deoxyuridine phosphorylase (EC 2.4.2.4), encoded by WP_035021448.1.
- Deoxyadenosine + Phosphate <=> 2-Deoxy-D-ribose 1-phosphate + Adenine in the cytosol. Purine-nucleoside phosphorylase (Deoxyadenosine) (EC 2.4.2.1), encoded by WP_035021448.1.
- Deoxyguanosine + Phosphate <=> 2-Deoxy-D-ribose 1-phosphate + Guanine in the cytosol. Purine-nucleoside phosphorylase (Deoxyguanosine) (EC 2.4.2.4), encoded by WP_035021448.1.
- Deoxyinosine + Phosphate <=> 2-Deoxy-D-ribose 1-phosphate + Hypoxanthine in the cytosol. Purine-nucleoside phosphorylase (Deoxyinosine) (EC 2.4.2.4), encoded by WP_035021448.1.
- H2O + Hypoxanthine + NAD+ => H+ + NADH + Xanthine in the cytosol. Hypoxanthine dehydrogenase (EC 1.17.1.4), encoded by WP_028026137.1.
- Phosphate + Xanthosine <=> Alpha-D-Ribose 1-phosphate + Xanthine in the cytosol. Purine-nucleoside phosphorylase (Xanthosine) (EC 2.4.2.1), encoded by WP_035021448.1.
- Adenosine + Phosphate <=> Adenine + Alpha-D-Ribose 1-phosphate in the cytosol. Purine-nucleoside phosphorylase (Adenosine) (EC 2.4.2.1), encoded by WP_035021448.1.
- Adenine + H+ + H2O => Hypoxanthine + Ammonium in the cytosol. Adenine deaminase (EC 3.5.4.2), encoded by WP_028026904.1 or WP_028027524.1.
- Hypoxanthine + 5-Phospho-alpha-D-ribose 1-diphosphate => IMP + Diphosphate in the cytosol. Hypoxanthine phosphoribosyltransferase (Hypoxanthine) (EC 2.4.2.8), encoded by WP_028026938.1.
- Inosine + Phosphate <=> Hypoxanthine + Alpha-D-Ribose 1-phosphate in the cytosol. Purine-nucleoside phosphorylase (Inosine) (EC 2.4.2.15), encoded by WP_035021448.1.
- Guanosine + Phosphate <=> Guanine + Alpha-D-Ribose 1-phosphate in the cytosol. Purine-nucleoside phosphorylase (Guanosine) (EC 2.4.2.15), encoded by WP_035021448.1.
- Guanine + 5-Phospho-alpha-D-ribose 1-diphosphate => GMP + Diphosphate in the cytosol. Guanine phosphoribosyltransferase (EC 2.4.2.8), encoded by WP_028026938.1.
- ATP + GMP <=> ADP + GDP in the cytosol. Guanylate kinase (GMP:ATP) (EC 2.7.4.8), encoded by WP_028026282.1.
- Adenine + 5-Phospho-alpha-D-ribose 1-diphosphate => AMP + Diphosphate in the cytosol. Adenine phosphoribosyltransferase (EC 2.4.2.8), encoded by WP_028026765.1.
- H2O + NAD+ + Xanthine => H+ + NADH + Urate in the cytosol. Xanthine dehydrogenase (EC 1.17.1.4), encoded by WP_028026137.1.
- 5-Phospho-alpha-D-ribose 1-diphosphate + Uracil => Diphosphate + UMP in the cytosol. Uracil phosphoribosyltransferase (EC 2.4.2.9), encoded by WP_016308900.1 or WP_028027240.1.
- ATP + UMP <=> ADP + UDP in the cytosol. UMP kinase (EC 2.7.4.4), encoded by WP_028027166.1 or WP_028027806.1.
- ATP + CMP <=> ADP + CDP in the cytosol. Cytidylate kinase (CMP) (EC 2.7.4.25), encoded by WP_028027166.1.
- ATP + CDP <=> ADP + CTP in the cytosol. Nucleoside-diphosphate kinase (ATP:CDP) (EC 2.7.4.6), encoded by WP_028027118.1.
- CTP + H2O => CDP + H+ + Phosphate in the cytosol. Nucleoside-triphosphatase (CTP) (EC 3.6.1.5), encoded by WP_035021239.1.
- CDP + Reduced thioredoxin => DCDP + H2O + Oxidized thioredoxin in the cytosol. Ribonucleoside-diphosphate reductase (CDP) (EC 1.17.4.1), encoded by WP_028026245.1.
- ATP + DCMP <=> ADP + DCDP in the cytosol. Cytidylate kinase (dCMP) (EC 2.7.4.25), encoded by WP_028027166.1.
- ATP + DCDP <=> ADP + DCTP in the cytosol. Nucleoside-diphosphate kinase (ATP:dCDP) (EC 2.7.4.6), encoded by WP_028027118.1.
- DCTP + H2O => DCMP + H+ + Diphosphate in the cytosol. Nucleoside triphosphate pyrophosphorylase (dctp) (EC 3.6.1.65), encoded by WP_084636515.1.
- CTP + H2O => CMP + H+ + Diphosphate in the cytosol. Nucleoside triphosphate pyrophosphorylase (ctp) (EC 3.6.1.8), encoded by WP_084636515.1.
- CTP + Reduced thioredoxin => DCTP + H2O + Oxidized thioredoxin in the cytosol. Ribonucleoside triphosphate reductase  CTP (EC 1.17.4.2), encoded by WP_028027636.1 or WP_035021223.1.
- 2 GTP => 2 Diphosphate + Cyclic diguanosine monophosphate in the cytosol. Diguanylate cyclase, encoded by WP_016310340.1 or WP_028026040.1 or WP_028026237.1 or WP_028027508.1 or WP_028027687.1 or WP_051190967.1.
- ATP + Deoxyuridine => ADP + DUMP + H+ in the cytosol. Deoxyuridine kinase (ATP:Deoxyuridine) (EC 2.7.1.21), no gene assigned.
- DUMP + 5,10-Methylenetetrahydrofolate => 7,8-Dihydrofolate + DTMP in the cytosol. Thymidylate synthase (EC 2.1.1.45), encoded by WP_028026894.1 or WP_028027333.1.
- ATP + DTMP <=> ADP + DTDP in the cytosol. DTMP kinase (EC 2.7.4.9), encoded by WP_084636487.1.
- ATP + DTDP <=> ADP + DTTP in the cytosol. Nucleoside-diphosphate kinase (ATP:dTDP) (EC 2.7.4.6), encoded by WP_028027118.1.
- DTTP + H2O => DTMP + H+ + Diphosphate in the cytosol. Nucleoside triphosphate pyrophosphorylase (dttp) (EC 3.6.1.19), encoded by WP_084636515.1.
- ATP + DUMP <=> ADP + DUDP in the cytosol. Uridylate kinase (dUMP) (EC 2.7.4.9), encoded by WP_028027166.1 or WP_028027806.1.
- ATP + DUDP <=> ADP + DUTP in the cytosol. Nucleoside-diphosphate kinase (ATP:dUDP) (EC 2.7.4.6), encoded by WP_028027118.1.
- DUTP + H2O => DUMP + H+ + Diphosphate in the cytosol. DUTP diphosphatase (EC 3.6.1.23), encoded by WP_028026323.1 or WP_084636515.1.
- GTP + 2 H2O => GMP + 2 H+ + 2 Phosphate in the cytosol. GTP diphosphohydrolase (EC 3.6.1.5), encoded by WP_051190979.1.
- GTP + H+ + H2O => Ammonium + XTP in the cytosol. GTP amine hydrolysis (spontaneous), spontaneous (no gene).
- H2O + XTP => H+ + Diphosphate + Xanthosine 5'-phosphate in the cytosol. Nucleoside triphosphate pyrophosphorylase (xtp) (EC 3.6.1.66), encoded by WP_028027562.1.
- H2O + 5-Phosphoguanylyl(3->5)guanosine => 2 GMP + H+ in the cytosol. Linear diguanylate phosphodiesterase, no gene assigned.
- ATP + GDP <=> ADP + GTP in the cytosol. Nucleoside-diphosphate kinase (ATP:GDP) (EC 2.7.4.6), encoded by WP_028027118.1.
- ATP + UDP <=> ADP + UTP in the cytosol. Nucleoside-diphosphate kinase (ATP:UDP) (EC 2.7.4.6), encoded by WP_028027118.1.
- H2O + UTP => H+ + Diphosphate + UMP in the cytosol. Nucleoside triphosphate pyrophosphorylase (utp) (EC 3.6.1.8), encoded by WP_084636515.1.
- Reduced thioredoxin + UTP => DUTP + H2O + Oxidized thioredoxin in the cytosol. Ribonucleoside triphosphate reductase  UTP (EC 1.17.4.2), encoded by WP_028027636.1 or WP_035021223.1.
- ATP + H+ + Nicotinate D-ribonucleotide <=> Deamino-NAD+ + Diphosphate in the cytosol. Nicotinate-nucleotide adenylyltransferase (EC 2.7.7.18), encoded by WP_084636449.1.
- GTP + H2O => GDP + H+ + Phosphate in the cytosol. Nucleoside-triphosphatase (GTP) (EC 3.6.5.6), encoded by WP_035021239.1.
- GTP + H2O => GMP + H+ + Diphosphate in the cytosol. Nucleoside triphosphate pyrophosphorylase (gtp) (EC 3.6.1.8), encoded by WP_084636515.1.
- ATP + H2O => AMP + H+ + Diphosphate in the cytosol. Nucleoside triphosphate pyrophosphorylase (atp) (EC 3.6.1.8), encoded by WP_084636515.1.
- ADP + Reduced thioredoxin => DADP + H2O + Oxidized thioredoxin in the cytosol. Ribonucleoside-diphosphate reductase (ADP) (EC 1.17.4.1), encoded by WP_028026245.1.
- ATP + DAMP <=> ADP + DADP in the cytosol. Deoxyadenylate kinase (EC 2.7.4.3), encoded by WP_028026223.1 or WP_084636512.1.
- ATP + DADP <=> ADP + DATP in the cytosol. Nucleoside-diphosphate kinase (ATP:dADP) (EC 2.7.4.6), encoded by WP_028027118.1.
- DATP + H+ + H2O => DITP + Ammonium in the cytosol. DATP amine hydrolysis (spontaneous), spontaneous (no gene).
- DITP + H2O => DIMP + H+ + Diphosphate in the cytosol. Nucleoside triphosphate pyrophosphorylase (ditp) (EC 3.6.1.66), encoded by WP_028027562.1 or WP_084636515.1.
- DIMP + H2O => Deoxyinosine + Phosphate in the cytosol. 5'-nucleotidase (dIMP), no gene assigned.
- DATP + H2O => DAMP + H+ + Diphosphate in the cytosol. Nucleoside triphosphate pyrophosphorylase (datp) (EC 3.6.1.19), encoded by WP_084636515.1.
- GDP + Reduced thioredoxin => DGDP + H2O + Oxidized thioredoxin in the cytosol. Ribonucleoside-diphosphate reductase (GDP) (EC 1.17.4.1), encoded by WP_028026245.1.
- ATP + DGMP <=> ADP + DGDP in the cytosol. Deoxyguanylate kinase (dGMP:ATP) (EC 2.7.4.8), encoded by WP_028026282.1.
- ATP + DGDP <=> ADP + DGTP in the cytosol. Nucleoside-diphosphate kinase (ATP:dGDP) (EC 2.7.4.6), encoded by WP_028027118.1.
- DGTP + H2O => DGMP + H+ + Diphosphate in the cytosol. Nucleoside triphosphate pyrophosphorylase (dgtp) (EC 3.6.1.19), encoded by WP_084636515.1.
- DGTP + H2O => Deoxyguanosine + Inorganic triphosphate in the cytosol. Nucleoside triphosphate tripolyhydrolase (EC 3.1.5.1), encoded by WP_028026772.1.
- Reduced thioredoxin + UDP => DUDP + H2O + Oxidized thioredoxin in the cytosol. Ribonucleoside-diphosphate reductase (UDP) (EC 1.17.4.1), encoded by WP_028026245.1.
- ATP + Reduced thioredoxin => DATP + H2O + Oxidized thioredoxin in the cytosol. Ribonucleoside triphosphate reductase  ATP (EC 1.17.4.2), encoded by WP_028027636.1 or WP_035021223.1.
- GTP + Reduced thioredoxin => DGTP + H2O + Oxidized thioredoxin in the cytosol. Ribonucleoside triphosphate reductase  GTP (EC 1.17.4.2), encoded by WP_028027636.1 or WP_035021223.1.

Genes: WP_028026904.1, WP_028027524.1, WP_028026223.1, WP_028026765.1, WP_028027555.1, WP_035021229.1, WP_028027166.1, WP_084636512.1, WP_028026282.1, WP_016310340.1, WP_028026040.1, WP_028026237.1, WP_028027508.1, WP_028027687.1, WP_051190967.1, WP_084636487.1, WP_035021448.1, WP_028026323.1, WP_084636515.1, WP_051190979.1, WP_028026938.1, WP_028026137.1, WP_028027118.1, WP_084636449.1, WP_035021239.1, WP_028027562.1, WP_028026772.1, WP_028026245.1, WP_028027636.1, WP_035021223.1, WP_028026894.1, WP_028027333.1, WP_028027806.1, WP_016308900.1, WP_028027240.1